CG (cumbof/muODE): 3-methylbutanol biosynthesis (engineered)
Organism: an organism or community that the file does not name
28 reactions and 18 genes.

- NAD + Ethanol <-> H+ + NADH + Acetaldehyde in the cytosol. Ethanol:NAD+ oxidoreductase (EC 1.1.1.1), encoded by CP102272_1_1549 or CP102272_1_1612 or CP102272_1_1655 or CP102272_1_22 or CP102272_1_2218 or CP102272_1_3946 or CP102272_1_874.
- NAD + D-erythro-3-Methylmalate -> CO2 + NADH + 2-Oxobutyrate in the cytosol. (2R,3S)-3-methylmalate:NAD+ oxidoreductase (EC 1.1.1.85), encoded by CP102272_1_1542 or CP102272_1_3346 or CP102272_1_4577.
- NAD + Glycerol <-> H+ + NADH + D-Glyceraldehyde in the cytosol. Glycerol:NAD+ oxidoreductase (EC 1.1.1.1), encoded by CP102272_1_1549 or CP102272_1_1612 or CP102272_1_1655 or CP102272_1_1776 or CP102272_1_22 or CP102272_1_2218 or CP102272_1_3946 or CP102272_1_4825 or CP102272_1_556 or CP102272_1_874.
- H2O + Acetyl-CoA + 3-Methyl-2-oxobutanoate -> H+ + CoA + 2-Isopropylmalate in the cytosol. acetyl-CoA:3-methyl-2-oxobutanoate C-acetyltransferase (thioester-hydrolysing, carboxymethyl-forming) (EC 2.3.3.13), encoded by CP102272_1_631.
- 2-Isopropylmalate <-> H2O + 2-Isopropylmaleate in the cytosol. 2-Isopropylmalate hydro-lyase (EC 4.2.1.33), encoded by (CP102272_1_2121 or CP102272_1_516 or CP102272_1_598) and CP102272_1_2122.
- 3-Isopropylmalate <-> H2O + 2-Isopropylmaleate in the cytosol. 3-Isopropylmalate hydro-lyase (EC 4.2.1.33), encoded by (CP102272_1_2121 or CP102272_1_516 or CP102272_1_598) and CP102272_1_2122.
- 2-Isopropylmalate <-> 3-Isopropylmalate in the cytosol. 3-isopropylmalate dehydratase (EC 4.2.1.33), encoded by (CP102272_1_2121 or CP102272_1_516 or CP102272_1_598) and CP102272_1_2122.
- NAD + 3-Isopropylmalate <-> H+ + NADH + 2-isopropyl-3-oxosuccinate in the cytosol. 3-Isopropylmalate:NAD+ oxidoreductase (EC 1.1.1.85), encoded by CP102272_1_1542 or CP102272_1_3346 or CP102272_1_4577.
- H+ + 2-isopropyl-3-oxosuccinate -> CO2 + 4MOP in the cytosol. 2-Oxo-4-methyl-3-carboxypentanoate decarboxylation (EC 1.1.1.85), no gene assigned.
- H+ + 4MOP -> CO2 + 3-Methylbutanal in the cytosol. 4-Methyl-2-oxopentanoate decarboxylase (EC 4.1.1.72), no gene assigned.
- NAD + Isoamyl alcohol <-> H+ + NADH + 3-Methylbutanal in the cytosol. 3-Methylbutanol:NAD(P) oxidoreductase (EC 1.1.1.1), encoded by CP102272_1_1549 or CP102272_1_1612 or CP102272_1_1655 or CP102272_1_22 or CP102272_1_2218 or CP102272_1_3946 or CP102272_1_874.
- NAD + 3-Isopropylmalate -> CO2 + NADH + 4MOP in the cytosol. 3-isopropylmalate dehydrogenase (EC 1.1.1.85), encoded by CP102272_1_1542 or CP102272_1_3346 or CP102272_1_4577.
- NAD + Retinol <-> H+ + NADH + Retinal in the cytosol. Retinol:NAD+ oxidoreductase (EC 1.1.1.1), encoded by CP102272_1_1549 or CP102272_1_1612 or CP102272_1_1655 or CP102272_1_22 or CP102272_1_2218 or CP102272_1_3946 or CP102272_1_874.
- NADH + Mevaldate -> NAD + Mevalonic acid in the cytosol. (R)-Mevalonate:NAD+ oxidoreductase (EC 1.1.1.1), encoded by CP102272_1_1549 or CP102272_1_1612 or CP102272_1_1655 or CP102272_1_22 or CP102272_1_2218 or CP102272_1_3946 or CP102272_1_874.
- H+ + NADH + Propanal <-> NAD + Optal in the cytosol. Propane-1,3-diol:NAD+ 1-oxidoreductase (EC 1.1.1.1), encoded by CP102272_1_1549 or CP102272_1_1612 or CP102272_1_1655 or CP102272_1_22 or CP102272_1_2218 or CP102272_1_3946 or CP102272_1_874.
- NAD + 2-phenylethanol <-> H+ + NADH + alpha-Tolualdehyde in the cytosol. Phenylethylalcohol:NAD+ oxidoreductase (EC 1.1.1.1), encoded by CP102272_1_1549 or CP102272_1_1612 or CP102272_1_1655 or CP102272_1_22 or CP102272_1_2218 or CP102272_1_3946 or CP102272_1_874.
- H+ + 3MOP -> CO2 + 2-Methylbutanal in the cytosol. (3S)-3-Methyl-2-oxopentanoate carboxy-lyase (EC 4.1.1.72), no gene assigned.
- NAD + Tyrosol <-> H+ + NADH + 4-Hydroxyphenylacetaldehyde in the cytosol. 4-Hydroxyphenylethanol:NAD+ oxidoreductase (EC 1.1.1.1), encoded by CP102272_1_1549 or CP102272_1_1612 or CP102272_1_1655 or CP102272_1_22 or CP102272_1_2218 or CP102272_1_3946 or CP102272_1_874.
- NAD + 5beta-Cholestane-3alpha,7alpha,26-triol <-> H+ + NADH + 3alpha,7alpha-Dihydroxy-5beta-cholestan-26-al in the cytosol. rxn03282 (EC 1.1.1.1), encoded by CP102272_1_1549 or CP102272_1_1612 or CP102272_1_1655 or CP102272_1_22 or CP102272_1_2218 or CP102272_1_3946 or CP102272_1_874.
- NAD + 3,4-Dihydroxyphenylethyleneglycol <-> H+ + NADH + 3,4-Dihydroxymandelaldehyde in the cytosol. 3,4-Dihydroxyphenylethyleneglycol:NAD+ oxidoreductase (EC 1.1.1.1), encoded by CP102272_1_1549 or CP102272_1_1612 or CP102272_1_1655 or CP102272_1_22 or CP102272_1_2218 or CP102272_1_3946 or CP102272_1_874.
- NAD + 1-Naphthalenemethanol <-> H+ + NADH + 1-Naphthaldehyde in the cytosol. 1-hydroxymethylnaphthalene:NAD+ oxidoreductase (EC 1.1.1.1), encoded by CP102272_1_1549 or CP102272_1_1612 or CP102272_1_1655 or CP102272_1_22 or CP102272_1_2218 or CP102272_1_3946 or CP102272_1_874.
- NAD + (2-Naphthyl)methanol <-> H+ + NADH + 2-Naphthaldehyde in the cytosol. (2-naphthyl)methanol:NAD+ oxidoreductase (EC 1.1.1.1), encoded by CP102272_1_1549 or CP102272_1_1612 or CP102272_1_1655 or CP102272_1_22 or CP102272_1_2218 or CP102272_1_3946 or CP102272_1_874.
- H+ + NADH + Chloral hydrate -> H2O + NAD + Trichloroethanol in the cytosol. Trichloroethanol:NAD+ oxidoreductase (EC 1.1.1.1), encoded by CP102272_1_1549 or CP102272_1_1612 or CP102272_1_1655 or CP102272_1_22 or CP102272_1_2218 or CP102272_1_3946 or CP102272_1_874.
- H+ + NADH + Aldophosphamide <-> NAD + Alcophosphamide in the cytosol. alcophosphamide:NAD+ oxidoreductase (EC 1.1.1.1), encoded by CP102272_1_1549 or CP102272_1_1612 or CP102272_1_1655 or CP102272_1_22 or CP102272_1_2218 or CP102272_1_3946 or CP102272_1_874.
- NAD + 2-Phenyl-1,3-propanediol monocarbamate <-> H+ + NADH + 3-Carbamoyl-2-phenylpropionaldehyde in the cytosol. 2-phenyl-1,3-propanediol monocarbamate:NAD+ oxidoreductase (EC 1.1.1.1), encoded by CP102272_1_1549 or CP102272_1_1612 or CP102272_1_1655 or CP102272_1_22 or CP102272_1_2218 or CP102272_1_3946 or CP102272_1_874.
- NAD + 4-Hydroxy-5-phenyltetrahydro-1,3-oxazin-2-one <-> H+ + NADH + 5-Phenyl-1,3-oxazinane-2,4-dione in the cytosol. 4-hydroxy-5-phenyltetrahydro-1,3-oxazin-2-one:NAD+ oxidoreductase (EC 1.1.1.1), encoded by CP102272_1_1549 or CP102272_1_1612 or CP102272_1_1655 or CP102272_1_22 or CP102272_1_2218 or CP102272_1_3946 or CP102272_1_874.
- NAD + trans-3-Chloro-2-propene-1-ol <-> H+ + NADH + 3-Chloroallyl aldehyde in the cytosol. trans-3-Chloro-2-propene-1-ol:NAD+ oxidoreductase (EC 1.1.1.1), encoded by CP102272_1_1549 or CP102272_1_1612 or CP102272_1_1655 or CP102272_1_22 or CP102272_1_2218 or CP102272_1_3946 or CP102272_1_874.
- NAD + cis-3-Chloro-2-propene-1-ol <-> H+ + NADH + cis-3-Chloroallyl aldehyde in the cytosol. cis-3-Chloro-2-propene-1-ol:NAD+ oxidoreductase (EC 1.1.1.1), encoded by CP102272_1_1549 or CP102272_1_1612 or CP102272_1_1655 or CP102272_1_22 or CP102272_1_2218 or CP102272_1_3946 or CP102272_1_874.